A KEGG organism pathway
Organism: Radiobacillus kanasensis (Prokaryotes > Bacteria > Bacilli > Radiobacillus) (part 6 of 7)
Derived from the reference map by orthology, which does not show that the pathway is active here.

[Further reactions]
  beta-D-Glucose <=> beta-D-Glucose 6-phosphate. ATP + beta-D-Glucose <=> ADP + beta-D-Glucose 6-phosphate (R01600, EC 2.7.1.2). Catalysed by glucokinase: KO561_11135, KO561_19830.
  alpha-D-Glucose 6-phosphate <=> alpha-D-Glucose. Protein N(pi)-phospho-L-histidine + D-Glucose <=> Protein histidine + alpha-D-Glucose 6-phosphate (R02738, EC 2.7.1.199). Catalysed by sugar PTS system EIIA component: KO561_03265; glucose PTS system EIICBA or EIICB component: ptsG (KO561_20220).
  CTP <=> CMP. CTP + H2O <=> CMP + Diphosphate (R00515, EC 3.6.1.-). Catalysed by nucleoside triphosphate pyrophosphatase: KO561_11960.
  CMP <=> Cytidine. CMP + H2O <=> Cytidine + Orthophosphate (R00511, EC 3.1.3.5). Catalysed by 5'-nucleotidase: KO561_09825; 5'/3'-nucleotidase: surE.
  Cytidine <=> Uridine. Cytidine + H2O <=> Uridine + Ammonia (R01878, EC 3.5.4.5). Catalysed by cytidine deaminase: KO561_10140.
  Uracil <=> Pseudouridine 5'-phosphate. Uracil + D-Ribose 5-phosphate <=> Pseudouridine 5'-phosphate + H2O (R01055, EC 4.2.1.70). Catalysed by pseudouridylate synthase: KO561_04905.
  Cytidine <=> Cytosine. Cytidine + Orthophosphate <=> Cytosine + alpha-D-Ribose 1-phosphate (R02296, EC 2.4.2.2). Catalysed by pyrimidine-nucleoside phosphorylase: KO561_10670.
  CMP <=> Cytidine. ATP + Cytidine <=> ADP + CMP (R00513, EC 2.7.1.48). Catalysed by uridine kinase: udk (KO561_11640).
  CMP <=> Cytidine. UTP + Cytidine <=> UDP + CMP (R00516). Catalysed by uridine kinase: udk.
  CMP <=> Cytidine. GTP + Cytidine <=> GDP + CMP (R00517, EC 2.7.1.48). Catalysed by uridine kinase: udk.
  CMP <=> Cytidine. dATP + Cytidine <=> dADP + CMP (R01548). Catalysed by uridine kinase: udk.
  CMP <=> Cytidine. dGTP + Cytidine <=> dGDP + CMP (R02091). Catalysed by uridine kinase: udk.
  CMP <=> Cytidine. dCTP + Cytidine <=> dCDP + CMP (R02371). Catalysed by uridine kinase: udk.
  CMP <=> Cytidine. dUTP + Cytidine <=> dUDP + CMP (R02372). Catalysed by uridine kinase: udk.
  CDP <=> CMP. ATP + CMP <=> ADP + CDP (R00512, EC 2.7.4.25). Catalysed by CMP/dCMP kinase: cmk (KO561_10430).
  dUDP <=> dUMP. ATP + dUMP <=> ADP + dUDP (R02098, EC 2.7.4.9). Catalysed by dTMP kinase: tmk.
  dUMP <=> dCMP. dCMP + H2O <=> dUMP + Ammonia (R01663, EC 3.5.4.12). Catalysed by dCMP deaminase: KO561_11510.
  D-Lysine <=> 6-Amino-2-oxohexanoate. D-Lysine + 2-Oxo acid <=> 6-Amino-2-oxohexanoate + D-Amino acid (R02851, EC 2.6.1.21). Catalysed by D-alanine transaminase: dat.
  L-Serine <=> Dehydroalanine. L-Serine <=> Dehydroalanine + H2O (R00590, EC 4.3.1.17). Catalysed by L-serine dehydratase: sdaAB, sdaAA.
  L-Serine <=> 5,10-Methylenetetrahydromethanopterin. L-Serine + 5,6,7,8-Tetrahydromethanopterin <=> 5,10-Methylenetetrahydromethanopterin + Glycine + H2O (R09099, EC 2.1.2.1). Catalysed by glycine hydroxymethyltransferase: KO561_17455.
  Chitobiose <=> N-Acetyl-D-glucosamine. Chitobiose + H2O <=> 2 N-Acetyl-D-glucosamine (R00022, EC 3.2.1.52). Catalysed by beta-N-acetylhexosaminidase: KO561_16125.
  Uroporphyrinogen I <=> Coproporphyrinogen I. Uroporphyrinogen I <=> Coproporphyrinogen I + 4 CO2 (R04972, EC 4.1.1.37). Catalysed by uroporphyrinogen decarboxylase: hemE.
  Heme <=> Heme O. Heme + H2O + trans,trans-Farnesyl diphosphate <=> Heme O + Diphosphate (R07411, EC 2.5.1.141). Catalysed by heme o synthase: cyoE (KO561_08200).
  Heme O <=> Heme A. Heme O + H2O + 2 Acceptor <=> Heme A + 2 Reduced acceptor (R07412, EC 1.17.99.9). Catalysed by heme a synthase: KO561_08195.
  Hydroxyproline <=> L-1-Pyrroline-3-hydroxy-5-carboxylate. Hydroxyproline + NAD+ <=> L-1-Pyrroline-3-hydroxy-5-carboxylate + NADH + H+ (R03291, EC 1.5.1.2). Catalysed by pyrroline-5-carboxylate reductase: proC.
  Hydroxyproline <=> L-1-Pyrroline-3-hydroxy-5-carboxylate. Hydroxyproline + NADP+ <=> L-1-Pyrroline-3-hydroxy-5-carboxylate + NADPH + H+ (R03293, EC 1.5.1.2). Catalysed by pyrroline-5-carboxylate reductase: proC.
  L-Proline <=> D-Proline (R01255, EC 5.1.1.4). Catalysed by proline racemase: KO561_16730.
  alpha-D-Ribose 1-phosphate <=> D-Ribose 5-phosphate (R01057, EC 5.4.2.2, 5.4.2.7). Catalysed by phosphoglucomutase: KO561_17750; phosphopentomutase: KO561_04630, deoB (KO561_10680).
  UMP <=> UTP. UTP + H2O <=> UMP + Diphosphate (R00662, EC 3.6.1.-). Catalysed by nucleoside triphosphate pyrophosphatase: KO561_11960.
  UMP <=> Uridine. UMP + H2O <=> Uridine + Orthophosphate (R00963, EC 3.1.3.5). Catalysed by 5'-nucleotidase: KO561_09825; 5'/3'-nucleotidase: surE.
  UMP <=> Uracil. UMP + Diphosphate <=> Uracil + 5-Phospho-alpha-D-ribose 1-diphosphate (R00966, EC 2.4.2.9). Catalysed by uracil phosphoribosyltransferase: upp (KO561_17450); pyrimidine operon attenuation protein / uracil phosphoribosyltransferase: pyrR (KO561_08525).
  UMP <=> Uridine. UTP + Uridine <=> UDP + UMP (R00967). Catalysed by uridine kinase: udk.
  UMP <=> Uridine. GTP + Uridine <=> GDP + UMP (R00968, EC 2.7.1.48). Catalysed by uridine kinase: udk.
  UMP <=> Uridine. ITP + Uridine <=> IDP + UMP (R00970). Catalysed by uridine kinase: udk.
  UMP <=> Uridine. dGTP + Uridine <=> dGDP + UMP (R01880). Catalysed by uridine kinase: udk.
  UMP <=> Uridine. dTTP + Uridine <=> dTDP + UMP (R02097). Catalysed by uridine kinase: udk.
  UMP <=> Uridine. dCTP + Uridine <=> dCDP + UMP (R02327). Catalysed by uridine kinase: udk.
  UMP <=> Uridine. dUTP + Uridine <=> dUDP + UMP (R02332). Catalysed by uridine kinase: udk.
  Thiamin diphosphate <=> Thiamin monophosphate. Thiamin diphosphate + H2O <=> Thiamin monophosphate + Orthophosphate (R00615, EC 3.6.1.-). Catalysed by ribosome biogenesis GTPase / thiamine phosphate phosphatase: rsgA.
  Thiamin diphosphate <=> Thiamin triphosphate. Thiamin diphosphate + ADP <=> Thiamin triphosphate + AMP (R11319, EC 2.7.4.3). Catalysed by adenylate kinase: KO561_00545.
  Inositol 1-phosphate <=> myo-Inositol. Inositol 1-phosphate + H2O <=> myo-Inositol + Orthophosphate (R01185, EC 3.1.3.25). Catalysed by myo-inositol-1(or 4)-monophosphatase: KO561_08150.
  Links Menaquinol and Menaquinone. 2 Menaquinol + Oxygen + n H+ <=> 2 Menaquinone + 2 H2O + n H+ (R09492, EC 7.1.1.5). Catalysed by cytochrome aa3-600 menaquinol oxidase subunit II: qoxA (KO561_13905); cytochrome aa3-600 menaquinol oxidase subunit I: qoxB (KO561_13910); cytochrome aa3-600 menaquinol oxidase subunit III: qoxC (KO561_13915); cytochrome aa3-600 menaquinol oxidase subunit IV: qoxD (KO561_13920).
  Menaquinone <=> Menaquinol. Menaquinone + H+ + NADH <=> Menaquinol + NAD+ (R02964, EC 1.6.5.2). Catalysed by NAD(P)H dehydrogenase (quinone): KO561_03015; NAD(P)H dehydrogenase (quinone): wrbA (KO561_05810); NAD(P)H dehydrogenase (quinone): KO561_12075.
  2-Polyprenyl-6-methoxy-1,4-benzoquinone <=> 2-Polyprenyl-3-methyl-6-methoxy-1,4-benzoquinone. 2-Polyprenyl-6-methoxy-1,4-benzoquinone + S-Adenosyl-L-methionine <=> 2-Polyprenyl-3-methyl-6-methoxy-1,4-benzoquinone + S-Adenosyl-L-homocysteine (R08774). Catalysed by demethylmenaquinone methyltransferase / 2-methoxy-6-polyprenyl-1,4-benzoquinol methylase: menG.
  Carboxynorspermidine <=> Norspermidine. Carboxynorspermidine <=> Norspermidine + CO2 (R09082, EC 4.1.1.96). Catalysed by carboxynorspermidine decarboxylase: nspC (KO561_19460).
  L-Homocysteine <=> Hydrogen sulfide. L-Homocysteine + H2O <=> Hydrogen sulfide + Ammonia + 2-Oxobutanoate (R01283, EC 4.4.1.2). Catalysed by cystathionine gamma-lyase / homocysteine desulfhydrase: KO561_05555.
  meso-2,6-Diaminoheptanedioate <=> UDP-N-acetylmuramoyl-L-alanyl-gamma-D-glutamyl-meso-2,6-diaminopimelate. ATP + UDP-N-acetylmuramoyl-L-alanyl-D-glutamate + meso-2,6-Diaminoheptanedioate <=> ADP + Orthophosphate + UDP-N-acetylmuramoyl-L-alanyl-gamma-D-glutamyl-meso-2,6-diaminopimelate (R02788, EC 6.3.2.13). Catalysed by UDP-N-acetylmuramoyl-L-alanyl-D-glutamate--2,6-diaminopimelate ligase: KO561_08390.
  UDP-N-acetylmuramoyl-L-alanyl-gamma-D-glutamyl-meso-2,6-diaminopimelate <=> UDP-N-acetylmuramoyl-L-alanyl-D-glutamyl-6-carboxy-L-lysyl-D-alanyl-D-alanine. ATP + UDP-N-acetylmuramoyl-L-alanyl-gamma-D-glutamyl-meso-2,6-diaminopimelate + D-Alanyl-D-alanine <=> ADP + Orthophosphate + UDP-N-acetylmuramoyl-L-alanyl-D-glutamyl-6-carboxy-L-lysyl-D-alanyl-D-alanine (R04617, EC 6.3.2.10). Catalysed by UDP-N-acetylmuramoyl-tripeptide--D-alanyl-D-alanine ligase: KO561_08395.
  UDP-N-acetylmuramoyl-L-alanyl-D-glutamyl-6-carboxy-L-lysyl-D-alanyl-D-alanine <=> Undecaprenyl-diphospho-N-acetylmuramoyl-L-alanyl-D-glutamyl-meso-2,6-diaminopimeloyl-D-alanyl-D-alanine. UDP-N-acetylmuramoyl-L-alanyl-D-glutamyl-6-carboxy-L-lysyl-D-alanyl-D-alanine + di-trans,poly-cis-Undecaprenyl phosphate <=> UMP + Undecaprenyl-diphospho-N-acetylmuramoyl-L-alanyl-D-glutamyl-meso-2,6-diaminopimeloyl-D-alanyl-D-alanine (R05630, EC 2.7.8.13). Catalysed by phospho-N-acetylmuramoyl-pentapeptide-transferase: mraY (KO561_08400).
  Undecaprenyl-diphospho-N-acetylmuramoyl-L-alanyl-D-glutamyl-meso-2,6-diaminopimeloyl-D-alanyl-D-alanine <=> Undecaprenyl-diphospho-N-acetylmuramoyl-(N-acetylglucosamine)-L-alanyl-D-glutamyl-meso-2,6-diaminopimeloyl-D-alanyl-D-alanine. Undecaprenyl-diphospho-N-acetylmuramoyl-L-alanyl-D-glutamyl-meso-2,6-diaminopimeloyl-D-alanyl-D-alanine + UDP-N-acetyl-alpha-D-glucosamine <=> Undecaprenyl-diphospho-N-acetylmuramoyl-(N-acetylglucosamine)-L-alanyl-D-glutamyl-meso-2,6-diaminopimeloyl-D-alanyl-D-alanine + UDP (R05032, EC 2.4.1.227). Catalysed by UDP-N-acetylglucosamine--N-acetylmuramyl-(pentapeptide) pyrophosphoryl-undecaprenol N-acetylglucosamine transferase: KO561_05435.
  Sucrose <=> D-Glucose + D-Fructose. Sucrose + H2O <=> D-Fructose + D-Glucose (R00801, EC 3.2.1.20). Catalysed by alpha-glucosidase: KO561_18935.
  alpha,alpha'-Trehalose 6-phosphate <=> D-Glucose. H2O + alpha,alpha'-Trehalose 6-phosphate <=> D-Glucose + D-Glucose 6-phosphate (R00837, EC 3.2.1.93). Catalysed by trehalose-6-phosphate hydrolase: treC (KO561_01195).
  Cellobiose <=> D-Glucose. Cellobiose + H2O <=> 2 D-Glucose (R00306, EC 3.2.1.21). Catalysed by beta-glucosidase: KO561_14405.
  Cellulose <=> Cellodextrin. Cellulose + H2O <=> Cellulose + Cellodextrin (R11307, EC 3.2.1.4). Catalysed by endoglucanase: KO561_17250.
  Cellodextrin <=> Cellobiose. Cellodextrin + (n-2) H2O <=> (n-2) D-Glucose + Cellobiose (R02887, EC 3.2.1.21). Catalysed by beta-glucosidase: KO561_14405.
  Cellodextrin <=> Cellobiose (R11308, EC 3.2.1.4). Catalysed by endoglucanase: KO561_17250.
  beta-D-Glucoside <=> D-Glucose. beta-D-Glucoside + H2O <=> D-Glucose + ROH (R03527, EC 3.2.1.21). Catalysed by beta-glucosidase: KO561_14405.
  D-Glucuronolactone <=> D-Glucarate. D-Glucuronolactone + NAD+ + 2 H2O <=> D-Glucarate + NADH + H+ (R02957, EC 1.2.1.3). Catalysed by aldehyde dehydrogenase (NAD+): KO561_03210.
  2,5-Dioxopentanoate <=> 2-Oxoglutarate. 2,5-Dioxopentanoate + NAD+ + H2O <=> 2-Oxoglutarate + NADH + H+ (R11768, EC 1.2.1.-). Catalysed by alpha-ketoglutaric semialdehyde dehydrogenase: KO561_16770.
  L-Arabinose <=> L-Ribulose (R01761, EC 5.3.1.4). Catalysed by L-arabinose isomerase: araA (KO561_01935).
  O-Succinyl-L-homoserine <=> 2-Oxobutanoate. O-Succinyl-L-homoserine + H2O <=> 2-Oxobutanoate + Succinate + Ammonia (R00999, EC 2.5.1.48). Catalysed by cystathionine gamma-synthase: KO561_18705.
  O-Succinyl-L-homoserine <=> L-Homocysteine. O-Succinyl-L-homoserine + Hydrogen sulfide <=> L-Homocysteine + Succinate (R01288, EC 2.5.1.48). Catalysed by cystathionine gamma-synthase: KO561_18705.
  Indole-3-acetaldehyde <=> Indole-3-acetate. Indole-3-acetaldehyde + NAD+ + H2O <=> Indole-3-acetate + NADH + H+ (R02678, EC 1.2.1.3). Catalysed by aldehyde dehydrogenase (NAD+): KO561_03210.
  (Indol-3-yl)acetamide <=> Indole-3-acetate. (Indol-3-yl)acetamide + H2O <=> Indole-3-acetate + Ammonia (R03096, EC 3.5.1.4). Catalysed by amidase: KO561_15850, KO561_18630.
  L-Formylkynurenine <=> Formylanthranilate. L-Formylkynurenine + H2O <=> Formylanthranilate + L-Alanine (R03936, EC 3.7.1.3). Catalysed by kynureninase: kynU.
  Formylanthranilate <=> Anthranilate. Formylanthranilate + H2O <=> Formate + Anthranilate (R00988, EC 3.5.1.9). Catalysed by arylformamidase: kynB.
  Anthranilate <=> L-Kynurenine. L-Kynurenine + H2O <=> Anthranilate + L-Alanine (R00987, EC 3.7.1.3). Catalysed by kynureninase: kynU.
  Anthranilate <=> 3-Hydroxyanthranilate. Anthranilate + FADH2 + Oxygen <=> 3-Hydroxyanthranilate + FAD + H2O (R09517, EC 1.14.14.8). Catalysed by FAD reductase [NAD(P)H]: KO561_06640, KO561_15520.
  3-Hydroxyanthranilate <=> Cinnavalininate. 2 3-Hydroxyanthranilate + 4 Oxygen <=> Cinnavalininate + 2 Superoxide + 2 Hydrogen peroxide + 2 H+ (R02670, EC 1.11.1.6). Catalysed by catalase: katA (KO561_01575), KO561_18105.
  Nicotinate D-ribonucleotide <=> Nicotinate. Nicotinate D-ribonucleotide + Diphosphate + ADP + Orthophosphate <=> Nicotinate + 5-Phospho-alpha-D-ribose 1-diphosphate + ATP + H2O + H+ (R01724, EC 6.3.4.21). Catalysed by nicotinate phosphoribosyltransferase: KO561_01470, KO561_12740.
  Nicotinate D-ribonucleotide <=> Nicotinate D-ribonucleoside. Nicotinate D-ribonucleotide + H2O <=> Nicotinate D-ribonucleoside + Orthophosphate (R03346, EC 3.1.3.5). Catalysed by 5'-nucleotidase: KO561_09825; 5'/3'-nucleotidase: surE.
  Nicotinate D-ribonucleoside <=> Nicotinate. Nicotinate D-ribonucleoside + Orthophosphate <=> Nicotinate + alpha-D-Ribose 1-phosphate + H+ (R02295, EC 2.4.2.1). Catalysed by purine-nucleoside phosphorylase: KO561_10675; purine-nucleoside phosphorylase: deoD.
  NAD+ <=> NADP+. ATP + NAD+ <=> ADP + NADP+ (R00104, EC 2.7.1.23). Catalysed by NAD+ kinase: KO561_06480, KO561_12570.
  dGDP <=> dGTP. dGTP + Pyruvate <=> dGDP + Phosphoenolpyruvate (R01858, EC 2.7.1.40). Catalysed by pyruvate kinase: pyk.
  dGDP <=> dGMP. ATP + dGMP <=> ADP + dGDP (R02090, EC 2.7.4.8). Catalysed by guanylate kinase: gmk.
  dCDP <=> dCMP. ATP + dCMP <=> ADP + dCDP (R01665, EC 2.7.4.25). Catalysed by CMP/dCMP kinase: cmk.
  4-Methyl-2-oxopentanoate <=> L-Leucine. L-Leucine + H2O + NAD+ <=> 4-Methyl-2-oxopentanoate + Ammonia + NADH + H+ (R01088, EC 1.4.1.9). Catalysed by leucine dehydrogenase: KO561_10810.
  Links Enzyme N6-(lipoyl)lysine + 4-Methyl-2-oxopentanoate and [Dihydrolipoyllysine-residue (2-methylpropanoyl)transferase] S-(3-methylbutanoyl)dihydrolipoyllysine. 4-Methyl-2-oxopentanoate + Enzyme N6-(lipoyl)lysine <=> [Dihydrolipoyllysine-residue (2-methylpropanoyl)transferase] S-(3-methylbutanoyl)dihydrolipoyllysine + CO2 (R01702, EC 1.2.4.4). Catalysed by 2-oxoisovalerate dehydrogenase E1 component subunit alpha: KO561_10795; 2-oxoisovalerate dehydrogenase E1 component subunit beta: KO561_10790.
  L-Alanine <=> Pyruvate. L-Alanine + NAD+ + H2O <=> Pyruvate + Ammonia + NADH + H+ (R00396, EC 1.4.1.1). Catalysed by alanine dehydrogenase: ald (KO561_07230), ald (KO561_18185).
  L-Alanine <=> D-Alanine (R00401, EC 5.1.1.1). Catalysed by alanine racemase: alr (KO561_02260).
  2,3-Dihydroxytoluene <=> 2-Hydroxy-6-keto-2,4-heptadienoate. 2,3-Dihydroxytoluene + Oxygen <=> 2-Hydroxy-6-keto-2,4-heptadienoate (R04089, EC 1.13.11.2). Catalysed by catechol 2,3-dioxygenase: KO561_06615.
  4-Guanidinobutanamide <=> 4-Guanidinobutanoate. 4-Guanidinobutanamide + H2O <=> 4-Guanidinobutanoate + Ammonia (R03180, EC 3.5.1.4). Catalysed by amidase: KO561_15850, KO561_18630.
  D-Arginine <=> 5-Guanidino-2-oxopentanoate. D-Arginine + 2-Oxo acid <=> 5-Guanidino-2-oxopentanoate + D-Amino acid (R02924, EC 2.6.1.21). Catalysed by D-alanine transaminase: dat.
  Indole <=> L-Tryptophan. L-Serine + Indole <=> L-Tryptophan + H2O (R00674, EC 4.2.1.20). Catalysed by tryptophan synthase alpha chain: trpA; tryptophan synthase beta chain: trpB.
  Pyridoxamine phosphate <=> Pyridoxamine. ATP + Pyridoxamine <=> ADP + Pyridoxamine phosphate (R02493, EC 2.7.1.35). Catalysed by pyridoxine kinase: thiD.
  D-Gluconic acid <=> 6-Phospho-D-gluconate. ATP + D-Gluconic acid <=> ADP + 6-Phospho-D-gluconate (R01737, EC 2.7.1.12). Catalysed by gluconokinase: KO561_15535.
  2-Dehydro-3-deoxy-D-gluconate <=> (4S)-4,6-Dihydroxy-2,5-dioxohexanoate. 2-Dehydro-3-deoxy-D-gluconate + NAD+ <=> (4S)-4,6-Dihydroxy-2,5-dioxohexanoate + NADH + H+ (R01542, EC 1.1.1.127). Catalysed by 2-dehydro-3-deoxy-D-gluconate 5-dehydrogenase: kduD (KO561_16425).
  O-Phospho-L-serine <=> L-Cysteine. O-Phospho-L-serine + Hydrogen sulfide <=> L-Cysteine + Orthophosphate (R07274, EC 2.5.1.47). Catalysed by cysteine synthase: cysK.
  Thiamine <=> 5-(2-Hydroxyethyl)-4-methylthiazole + 4-Amino-5-hydroxymethyl-2-methylpyrimidine. Thiamine + H2O <=> 4-Amino-5-hydroxymethyl-2-methylpyrimidine + 5-(2-Hydroxyethyl)-4-methylthiazole + H+ (R02133, EC 3.5.99.2). Catalysed by thiaminase (transcriptional activator TenA): tenA (KO561_13960).
  4-Amino-5-aminomethyl-2-methylpyrimidine <=> 4-Amino-5-hydroxymethyl-2-methylpyrimidine. 4-Amino-5-aminomethyl-2-methylpyrimidine + H2O <=> 4-Amino-5-hydroxymethyl-2-methylpyrimidine + Ammonia (R09993, EC 3.5.99.2). Catalysed by thiaminase (transcriptional activator TenA): tenA.
  Thymine <=> Thymidine. Thymidine + Orthophosphate <=> Thymine + 2-Deoxy-D-ribose 1-phosphate (R01570, EC 2.4.2.2). Catalysed by pyrimidine-nucleoside phosphorylase: KO561_10670.
  Thymidine <=> dTMP. ATP + Thymidine <=> ADP + dTMP (R01567, EC 2.7.1.21). Catalysed by thymidine kinase: KO561_17525.
  dTTP <=> dTMP. dTTP + H2O <=> dTMP + Diphosphate (R11323, EC 3.6.1.-). Catalysed by nucleoside triphosphate pyrophosphatase: KO561_11960.
  Thymidine <=> dTMP. dTMP + H2O <=> Thymidine + Orthophosphate (R01569, EC 3.1.3.5). Catalysed by 5'-nucleotidase: KO561_09825; 5'/3'-nucleotidase: surE.
  7,8-Diaminononanoate <=> 8-Amino-7-(carboxyamino)nonanoate. 7,8-Diaminononanoate + CO2 <=> 8-Amino-7-(carboxyamino)nonanoate (R12933, EC 6.3.3.3). Catalysed by dethiobiotin synthetase: bioD.
  3-Hydroxypimeloyl-CoA <=> 3-Oxopimeloyl-CoA. 3-Hydroxypimeloyl-CoA + NAD+ <=> 3-Oxopimeloyl-CoA + NADH + H+ (R05305, EC 1.1.1.35). Catalysed by 3-hydroxyacyl-CoA dehydrogenase: KO561_19130.
  3-Oxopimeloyl-CoA <=> Glutaryl-CoA. 3-Oxopimeloyl-CoA + CoA <=> Glutaryl-CoA + Acetyl-CoA (R05586, EC 2.3.1.16). Catalysed by acetyl-CoA acyltransferase: KO561_19125.
  Biotin <=> Biotinyl-5'-AMP. ATP + Biotin <=> Diphosphate + Biotinyl-5'-AMP (R01074, EC 6.3.4.15). Catalysed by BirA family transcriptional regulator, biotin operon repressor / biotin---[acetyl-CoA-carboxylase] ligase: KO561_10225.
  Biotinyl-5'-AMP <=> Holo-[carboxylase]. Biotinyl-5'-AMP + Apo-[carboxylase] <=> AMP + Holo-[carboxylase] (R05145, EC 6.3.4.15). Catalysed by BirA family transcriptional regulator, biotin operon repressor / biotin---[acetyl-CoA-carboxylase] ligase: KO561_10225.
  HCO3- <=> CO2. HCO3- + H+ <=> CO2 + H2O (R10092, EC 4.2.1.1). Catalysed by carbonic anhydrase: KO561_05480.
  Maltose <=> D-Glucose. Maltose + H2O <=> 2 D-Glucose (R00028, EC 3.2.1.20). Catalysed by alpha-glucosidase: KO561_18935.
  Tetrahydrobiopterin <=> 7,8-Dihydrobiopterin. Tetrahydrobiopterin + NADP+ <=> 7,8-Dihydrobiopterin + NADPH + H+ (R11765, EC 1.5.1.3). Catalysed by dihydrofolate reductase: KO561_10045.
  Naringenin <=> Naringenin 7-O-beta-D-glucoside. Naringenin 7-O-beta-D-glucoside + H2O <=> Naringenin + beta-D-Glucose (R13081, EC 3.2.1.21). Catalysed by beta-glucosidase: KO561_14405.
  (S)-4-Hydroxymandelonitrile <=> Dhurrin. Dhurrin + H2O <=> (S)-4-Hydroxymandelonitrile + beta-D-Glucose (R10035, EC 3.2.1.21). Catalysed by beta-glucosidase: KO561_14405.
  Reduced FMN <=> FMN. Reduced FMN + NADP+ <=> FMN + NADPH + H+ (R05706, EC 1.5.1.38). Catalysed by FMN reductase: KO561_03120, ssuE; FMN reductase (NADPH): nfsA (KO561_07945).
  L-Ribulose 5-phosphate <=> L-Ribulose. ATP + L-Ribulose <=> ADP + L-Ribulose 5-phosphate (R02439, EC 2.7.1.16). Catalysed by L-ribulokinase: KO561_01930.
  S-(Hydroxymethyl)glutathione <=> S-Formylglutathione. S-(Hydroxymethyl)glutathione + NAD+ <=> S-Formylglutathione + NADH + H+ (R06983, EC 1.1.1.284). Catalysed by S-(hydroxymethyl)glutathione dehydrogenase / alcohol dehydrogenase: KO561_05740.
  5-Oxoproline <=> L-Glutamate. ATP + 5-Oxoproline + 2 H2O <=> ADP + Orthophosphate + L-Glutamate (R00251, EC 3.5.2.9). Catalysed by 5-oxoprolinase (ATP-hydrolysing) subunit A: KO561_15465.
  Propanoate <=> Propanoyl-CoA. ATP + Propanoate + CoA <=> AMP + Diphosphate + Propanoyl-CoA (R00925, EC 6.2.1.1). Catalysed by acetyl-CoA synthetase: acsA, KO561_03380.
  Propanoate <=> Propanoyl phosphate. ATP + Propanoate <=> ADP + Propanoyl phosphate (R01353, EC 2.7.2.1). Catalysed by acetate kinase: KO561_12550.
  D-Tagatose 6-phosphate <=> D-Tagatose 1,6-bisphosphate. D-Tagatose 6-phosphate + ATP <=> D-Tagatose 1,6-bisphosphate + ADP (R03236, EC 2.7.1.11). Catalysed by 6-phosphofructokinase 1: pfkA.
  D-Tagatose 6-phosphate <=> D-Tagatose 1,6-bisphosphate. CTP + D-Tagatose 6-phosphate <=> CDP + D-Tagatose 1,6-bisphosphate (R03237, EC 2.7.1.11). Catalysed by 6-phosphofructokinase 1: pfkA.
  D-Tagatose 6-phosphate <=> D-Tagatose 1,6-bisphosphate. UTP + D-Tagatose 6-phosphate <=> UDP + D-Tagatose 1,6-bisphosphate (R03238, EC 2.7.1.11). Catalysed by 6-phosphofructokinase 1: pfkA.
  D-Tagatose 6-phosphate <=> D-Tagatose 1,6-bisphosphate. ITP + D-Tagatose 6-phosphate <=> IDP + D-Tagatose 1,6-bisphosphate (R03239, EC 2.7.1.11). Catalysed by 6-phosphofructokinase 1: pfkA.
  myo-Inositol 4-phosphate <=> myo-Inositol. myo-Inositol 4-phosphate + H2O <=> myo-Inositol + Orthophosphate (R01186, EC 3.1.3.25). Catalysed by myo-inositol-1(or 4)-monophosphatase: KO561_08150.
  Glycerone <=> Glycerone phosphate. Phosphoenolpyruvate + Glycerone <=> Pyruvate + Glycerone phosphate (R01012, EC 2.7.1.121). Catalysed by phosphoenolpyruvate---glycerone phosphotransferase subunit DhaK: dhaK (KO561_15625); phosphoenolpyruvate---glycerone phosphotransferase subunit DhaL: dhaL (KO561_15620); phosphoenolpyruvate---glycerone phosphotransferase subunit DhaM: KO561_15615.
  4-Aminobutyraldehyde <=> 4-Aminobutanoate. 4-Aminobutyraldehyde + NADP+ + H2O <=> 4-Aminobutanoate + NADPH + H+ (R01986, EC 1.2.1.3). Catalysed by aldehyde dehydrogenase (NAD+): KO561_03210.
  4-Aminobutyraldehyde <=> 4-Aminobutanoate. 4-Aminobutyraldehyde + NAD+ + H2O <=> 4-Aminobutanoate + NADH + H+ (R02549, EC 1.2.1.3). Catalysed by aldehyde dehydrogenase (NAD+): KO561_03210.
  Carboxyspermidine <=> Spermidine. Carboxyspermidine <=> Spermidine + CO2 (R09081, EC 4.1.1.96). Catalysed by carboxynorspermidine decarboxylase: nspC.
  Agmatine <=> N1-[(S)-3-amino-3-carboxypropyl]agmatine. N1-[(S)-3-amino-3-carboxypropyl]agmatine + NADP+ + H2O <=> Agmatine + L-Aspartate 4-semialdehyde + NADPH + H+ (R13291, EC 1.5.1.55). Catalysed by carboxyaminopropylagmatine dehydrogenase: KO561_19455.
  N1-[(S)-3-amino-3-carboxypropyl]agmatine <=> N1-(3-Aminopropyl)agmatine. N1-[(S)-3-amino-3-carboxypropyl]agmatine <=> N1-(3-Aminopropyl)agmatine + CO2 (R13284, EC 4.1.1.127). Catalysed by carboxyaminopropylagmatine decarboxylase: nspC.
  5-Hydroxy-N-formylkynurenine <=> 5-Hydroxykynurenine. 5-Hydroxy-N-formylkynurenine + H2O <=> 5-Hydroxykynurenine + Formate (R04911, EC 3.5.1.9). Catalysed by arylformamidase: kynB.
  3,4-Dihydroxymandelaldehyde <=> 3,4-Dihydroxyphenylethyleneglycol. 3,4-Dihydroxyphenylethyleneglycol + NAD+ <=> 3,4-Dihydroxymandelaldehyde + NADH + H+ (R04880, EC 1.1.1.1). Catalysed by S-(hydroxymethyl)glutathione dehydrogenase / alcohol dehydrogenase: KO561_05740.
  L-Glutamate 5-semialdehyde <=> L-Glutamate. L-Glutamate 5-semialdehyde + NAD+ + H2O <=> L-Glutamate + NADH + H+ (R00245, EC 1.2.1.88). Catalysed by 1-pyrroline-5-carboxylate dehydrogenase: pruA.
  3'-Phosphoadenylyl sulfate <=> Adenylyl sulfate. 3'-Phosphoadenylyl sulfate + H2O <=> Adenylyl sulfate + Orthophosphate (R00508, EC 3.1.3.7). Catalysed by bifunctional oligoribonuclease and PAP phosphatase NrnA: KO561_12495.
  Galactitol <=> Galactitol 1-phosphate. Galactitol + Protein N(pi)-phospho-L-histidine <=> Galactitol 1-phosphate + Protein histidine (R05570, EC 2.7.1.200). Catalysed by galactitol PTS system EIIA component: KO561_01055, KO561_15560; galactitol PTS system EIIB component: KO561_01060, KO561_15555; galactitol PTS system EIIC component: KO561_01065, KO561_15550.
  D-Galactose <=> D-Tagatose (R13545, EC 5.3.1.4). Catalysed by L-arabinose isomerase: araA.
  Arabinan <=> L-Arabinose. Arabinan + H2O <=> Arabinan + L-Arabinose (R01762, EC 3.2.1.55). Catalysed by alpha-L-arabinofuranosidase: KO561_01945, KO561_01965.
  Lactose <=> alpha-D-Glucose + D-Galactose. Lactose + H2O <=> alpha-D-Glucose + D-Galactose (R01678, EC 3.2.1.23). Catalysed by beta-galactosidase: KO561_16445.
  Raffinose <=> Sucrose. Raffinose + H2O <=> D-Galactose + Sucrose (R01103, EC 3.2.1.22). Catalysed by alpha-galactosidase: KO561_15925; alpha-galactosidase: KO561_16585.
  Melibiose <=> D-Glucose. Melibiose + H2O <=> D-Galactose + D-Glucose (R01101, EC 3.2.1.22). Catalysed by alpha-galactosidase: KO561_15925; alpha-galactosidase: KO561_16585.
  D-Gal alpha 1->6D-Gal alpha 1->6D-Glucose <=> D-Galactose. D-Gal alpha 1->6D-Gal alpha 1->6D-Glucose + H2O <=> D-Galactose + Melibiose (R05549, EC 3.2.1.22). Catalysed by alpha-galactosidase: KO561_15925; alpha-galactosidase: KO561_16585.
  Raffinose <=> Stachyose. Stachyose + H2O <=> Raffinose + D-Galactose (R03634, EC 3.2.1.22). Catalysed by alpha-galactosidase: KO561_15925; alpha-galactosidase: KO561_16585.
  sn-Glycerol 3-phosphate <=> Glycerone phosphate. sn-Glycerol 3-phosphate + NAD+ <=> Glycerone phosphate + NADH + H+ (R00842, EC 1.1.1.94). Catalysed by glycerol-3-phosphate dehydrogenase (NAD(P)+): KO561_10395.
  sn-Glycerol 3-phosphate <=> Glycerone phosphate. sn-Glycerol 3-phosphate + NADP+ <=> Glycerone phosphate + NADPH + H+ (R00844, EC 1.1.1.94). Catalysed by glycerol-3-phosphate dehydrogenase (NAD(P)+): KO561_10395.
  sn-Glycerol 3-phosphate <=> Glycerol. ATP + Glycerol <=> ADP + sn-Glycerol 3-phosphate (R00847, EC 2.7.1.30). Catalysed by glycerol kinase: glpK (KO561_15635).
  sn-Glycerol 3-phosphate <=> Glycerone phosphate. sn-Glycerol 3-phosphate + FAD <=> Glycerone phosphate + FADH2 (R00848, EC 1.1.5.3). Catalysed by glycerol-3-phosphate dehydrogenase: KO561_15630.
  sn-Glycerol 3-phosphate <=> 1-Acyl-sn-glycerol 3-phosphate. Acyl phosphate + sn-Glycerol 3-phosphate <=> 1-Acyl-sn-glycerol 3-phosphate + Orthophosphate (R12241, EC 2.3.1.275). Catalysed by acyl phosphate:glycerol-3-phosphate acyltransferase: plsY (KO561_09535).
  1,2-Diacyl-sn-glycerol <=> Phosphatidate. ATP + 1,2-Diacyl-sn-glycerol <=> ADP + Phosphatidate (R02240, EC 2.7.1.107). Catalysed by diacylglycerol kinase (ATP): KO561_11365; diacylglycerol kinase (ATP): KO561_02925.
  Diglucosyldiacylglycerol <=> Glycerophosphoglycoglycerolipid. Phosphatidylglycerol + Diglucosyldiacylglycerol <=> 1,2-Diacyl-sn-glycerol + Glycerophosphoglycoglycerolipid (R05081, EC 2.7.8.20). Catalysed by lipoteichoic acid synthase: KO561_01890, KO561_04390, KO561_11130.
  alpha-Kojibiosyldiacylglycerol <=> Glycerophosphoglycoglycerolipid. Phosphatidylglycerol + alpha-Kojibiosyldiacylglycerol <=> 1,2-Diacyl-sn-glycerol + Glycerophosphoglycoglycerolipid (R10849, EC 2.7.8.20). Catalysed by lipoteichoic acid synthase: KO561_01890, KO561_04390, KO561_11130.
  N-Acetyl-D-glucosamine 6-phosphate <=> D-Glucosamine 6-phosphate. N-Acetyl-D-glucosamine 6-phosphate + H2O <=> D-Glucosamine 6-phosphate + Acetate (R02059, EC 3.5.1.25). Catalysed by N-acetylglucosamine-6-phosphate deacetylase: nagA (KO561_15375).
  N-Acetyl-D-glucosamine 6-phosphate <=> N-Acetylmuramic acid 6-phosphate. (R)-Lactate + N-Acetyl-D-glucosamine 6-phosphate <=> N-Acetylmuramic acid 6-phosphate + H2O (R08555, EC 4.2.1.126). Catalysed by N-acetylmuramic acid 6-phosphate etherase: murQ (KO561_07640), murQ (KO561_16135).

This pathway is Metabolic pathways - Radiobacillus kanasensis.
KEGG pathway rax01100
